# Cardiolipin Biosynthesis CL(13:0/14:0/a-15:0/i-17:0) (SMP0225688)

Organism: Homo sapiens
Category: Metabolite Pathway / Metabolic

## Reactions among these elements
1. Dihydroxyacetone phosphate + NADH => Glycerol 3-phosphate + NAD; catalysed by Glycerol-3-phosphate dehydrogenase [NAD(+)], cytoplasmic (GPD1)

## Proteins
Glycerol-3-phosphate dehydrogenase [NAD(+)], cytoplasmic (GPD1, P21695); 1-Acyl-sn-glycerol-3-phosphate acyltransferase epsilon (AGPAT5, Q9NUQ2); Phosphatidate cytidylyltransferase 2 (CDS2, O95674); CDP-diacylglycerol--glycerol-3-phosphate 3-phosphatidyltransferase, mitochondrial (PGS1, Q32NB8); Phosphatidylglycerophosphatase and protein-tyrosine phosphatase 1 (PTPMT1, Q8WUK0); Cardiolipin synthase (CRLS1, Q9UJA2); Glycerol-3-phosphate acyltransferase

## Genes in the diagram
GPAM

## Metabolites
CDP-DG(a-15:0/i-17:0); Coenzyme A; Cytidine monophosphate; Cytidine triphosphate; Dihydroxyacetone phosphate; Glycerol 3-phosphate; Hydrogen Ion; NAD; NADH; PG(16:0/16:0); Phosphate; Pyrophosphate; Tetradecanoyl-CoA ; Tridecanoyl-CoA; Water

## Description
Cardiolipin (CL) is an important component of the inner mitochondrial membrane where it constitutes about 20% of the total lipid composition. It is essential for the optimal function of numerous enzymes that are involved in mitochondrial energy metabolism (Wikipedia). Cardiolipin biosynthesis occurs mainly in the mitochondria, but there also exists an alternative synthesis route for CDP-diacylglycerol that takes place in the endoplasmic reticulum. This second route may supplement this pathway. All membrane-localized enzymes are coloured dark green in the image. First, dihydroxyacetone phosphate (or glycerone phosphate) from glycolysis is used by the cytosolic enzyme glycerol-3-phosphate dehydrogenase [NAD(+)] to synthesize sn-glycerol 3-phosphate. Second, the mitochondrial outer membrane enzyme glycerol-3-phosphate acyltransferase esterifies an acyl-group to the sn-1 position of sn-glycerol 3-phosphate to form 1-acyl-sn-glycerol 3-phosphate (lysophosphatidic acid or LPA). Third, the enzyme 1-acyl-sn-glycerol-3-phosphate acyltransferase converts LPA into phosphatidic acid (PA or 1,2-diacyl-sn-glycerol 3-phosphate) by esterifying an acyl-group to the sn-2 position of the glycerol backbone. PA is then transferred to the inner mitochondrial membrane to continue cardiolipin synthesis. Fourth, magnesium-dependent phosphatidate cytidylyltransferase catalyzes the conversion of PA into CDP-diacylglycerol. Fifth, CDP-diacylglycerol--glycerol-3-phosphate 3-phosphatidyltransferase synthesizes phosphatidylglycerophosphate (PGP). Sixth, phosphatidylglycerophosphatase and protein-tyrosine phosphatase dephosphorylates PGP to form phosphatidylglycerol (PG). Last, cardiolipin synthase catalyzes the synthesis of cardiolipin by transferring a phosphatidyl group from a second CDP-diacylglycerol to PG. It requires a divalent metal cation cofactor.

## References
PMID 16678169, PMID 21173190, PMID 22409430, PMID 16460752, PMID 24549054, PMID 7772607, PMID 14702039, PMID 17974005